B_longum_NCC2705 (cumbof/muODE): glycogen degradation II
Organism: an organism or community that the file does not name
57 reactions and 6 genes.

1. ATP:D-fructose 6-phosphotransferase (rxn00547_c0), EC 2.7.1.1, 2.7.1.2
   ATP + D-Fructose -> H+ + ADP + D-fructose-6-phosphate  (cytosol)
   Genes: NC_004307_2_1710 or NC_004307_2_48

2. ITP:D-fructose 6-phosphotransferase (rxn00635_c0), EC 2.7.1.1, 2.7.1.2
   D-Fructose + ITP -> H+ + IDP + D-fructose-6-phosphate  (cytosol)
   Genes: NC_004307_2_1710 or NC_004307_2_48

3. D-Ribose 1,5-phosphomutase (rxn00778_c0), EC 5.4.2.2
   Ribose 1-phosphate <-> ribose-5-phosphate  (cytosol)
   Genes: NC_004307_2_1651

4. dATP:D-fructose 6-phosphotransferase (rxn00842_c0), EC 2.7.1.1, 2.7.1.2
   D-Fructose + dATP -> H+ + D-fructose-6-phosphate + dADP  (cytosol)
   Genes: NC_004307_2_1710 or NC_004307_2_48

5. ATP:D-mannose 6-phosphotransferase (rxn00975_c0), EC 2.7.1.1, 2.7.1.2
   ATP + D-Mannose -> H+ + ADP + D-mannose-6-phosphate  (cytosol)
   Genes: NC_004307_2_1710 or NC_004307_2_48

6. ITP:D-mannose 6-phosphotransferase (rxn00976_c0), EC 2.7.1.1, 2.7.1.2
   ITP + D-Mannose -> H+ + IDP + D-mannose-6-phosphate  (cytosol)
   Genes: NC_004307_2_1710 or NC_004307_2_48

7. dATP:D-mannose 6-phosphotransferase (rxn00978_c0), EC 2.7.1.1, 2.7.1.2
   dATP + D-Mannose -> H+ + dADP + D-mannose-6-phosphate  (cytosol)
   Genes: NC_004307_2_1710 or NC_004307_2_48

8. ATP:beta-D-glucose 6-phosphotransferase (rxn01169_c0), EC 2.7.1.1, 2.7.1.2
   beta-D-Glucose + ATP -> H+ + ADP + beta-D-Glucose 6-phosphate  (cytosol)
   Genes: NC_004307_2_1710 or NC_004307_2_48

9. alpha-D-glucose 1,6-phosphomutase (rxn12204_c0), EC 5.4.2.2
   Glucose-1-phosphate <-> beta-D-Glucose 6-phosphate  (cytosol)
   Genes: NC_004307_2_1651

10. ATP:D-glucosamine 6-phosphotransferase (rxn01439_c0), EC 2.7.1.1, 2.7.1.2
   ATP + GLUM -> H+ + ADP + D-Glucosamine phosphate  (cytosol)
   Genes: NC_004307_2_1710 or NC_004307_2_48

11. ITP:D-glucosamine 6-phosphotransferase (rxn01442_c0), EC 2.7.1.1, 2.7.1.2
   ITP + GLUM -> H+ + IDP + D-Glucosamine phosphate  (cytosol)
   Genes: NC_004307_2_1710 or NC_004307_2_48

12. dATP:D-glucosamine 6-phosphotransferase (rxn01443_c0), EC 2.7.1.1, 2.7.1.2
   dATP + GLUM -> H+ + D-Glucosamine phosphate + dADP  (cytosol)
   Genes: NC_004307_2_1710 or NC_004307_2_48

13. ATP:D-hexose 6-phosphotransferase (rxn02042_c0), EC 2.7.1.1, 2.7.1.2
   ATP + D-Hexose -> ADP + D-Hexose 6-phosphate  (cytosol)
   Genes: NC_004307_2_1710 or NC_004307_2_48

14. ITP:D-hexose 6-phosphotransferase (rxn02043_c0), EC 2.7.1.1, 2.7.1.2
   ITP + D-Hexose -> IDP + D-Hexose 6-phosphate  (cytosol)
   Genes: NC_004307_2_1710 or NC_004307_2_48

15. dATP:D-hexose 6-phosphotransferase (rxn02044_c0), EC 2.7.1.1, 2.7.1.2
   dATP + D-Hexose -> dADP + D-Hexose 6-phosphate  (cytosol)
   Genes: NC_004307_2_1710 or NC_004307_2_48

16. ATP:D-hexose 6-phosphotransferase (rxn02057_c0), EC 2.7.1.1, 2.7.1.2
   ATP + Sorbitol -> H+ + ADP + Sorbitol 6-phosphate  (cytosol)
   Genes: NC_004307_2_1710 or NC_004307_2_48

17. ITP:D-hexose 6-phosphotransferase (rxn02059_c0), EC 2.7.1.1, 2.7.1.2
   ITP + Sorbitol -> H+ + IDP + Sorbitol 6-phosphate  (cytosol)
   Genes: NC_004307_2_1710 or NC_004307_2_48

18. dATP:D-hexose 6-phosphotransferase (rxn02060_c0), EC 2.7.1.1, 2.7.1.2
   dATP + Sorbitol -> H+ + dADP + Sorbitol 6-phosphate  (cytosol)
   Genes: NC_004307_2_1710 or NC_004307_2_48

19. alpha-D-Hexose 1-phosphate 1,6-phosphomutase (rxn02379_c0), EC 5.4.2.2
   alpha-D-Hexose 1-phosphate <-> alpha-D-Hexose 6-phosphate  (cytosol)
   Genes: NC_004307_2_1651

20. Dextrin 6-alpha-D-glucanohydrolase (rxn06094_c0), EC 3.2.1.33, 2.4.1.25
   H2O + Starch -> D-Glucose + Amylose  (cytosol)
   Genes: NC_004307_2_1248 or NC_004307_2_1594

21. ATP:D-glucose 6-phosphotransferase (rxn00216_c0), EC 2.7.1.1, 2.7.1.2
   D-Glucose + ATP -> H+ + ADP + D-glucose-6-phosphate  (cytosol)
   Genes: NC_004307_2_1710 or NC_004307_2_48

22. alpha-D-Glucose 1-phosphate 1,6-phosphomutase (rxn00704_c0), EC 5.4.2.2
   Glucose-1-phosphate <-> D-glucose-6-phosphate  (cytosol)
   Genes: NC_004307_2_1651

23. ITP:D-glucose 6-phosphotransferase (rxn00518_c0), EC 2.7.1.1, 2.7.1.2
   D-Glucose + ITP -> H+ + D-glucose-6-phosphate + IDP  (cytosol)
   Genes: NC_004307_2_1710 or NC_004307_2_48

24. dATP:D-glucose 6-phosphotransferase (rxn00841_c0), EC 2.7.1.1, 2.7.1.2
   D-Glucose + dATP -> H+ + D-glucose-6-phosphate + dADP  (cytosol)
   Genes: NC_004307_2_1710 or NC_004307_2_48

25. Amylomaltase (maltotriose) (rxn08126_c0), EC 2.4.1.25
   Maltose + Amylotriose <-> D-Glucose + Maltotetraose  (cytosol)
   Genes: NC_004307_2_1248 or NC_004307_2_1594

26. Amylomaltase (maltotetraose) (rxn08127_c0), EC 2.4.1.25
   Maltose + Maltotetraose <-> D-Glucose + Maltopentaose  (cytosol)
   Genes: NC_004307_2_1248 or NC_004307_2_1594

27. Amylomaltase (maltopentaose) (rxn08128_c0), EC 2.4.1.25
   Maltose + Maltopentaose <-> D-Glucose + Maltohexaose  (cytosol)
   Genes: NC_004307_2_1248 or NC_004307_2_1594

28. Amylomaltase (maltohexaose) (rxn08129_c0), EC 2.4.1.25
   Maltose + Maltohexaose <-> D-Glucose + Maltoheptaose  (cytosol)
   Genes: NC_004307_2_1248 or NC_004307_2_1594

29. 1,4-alpha-D-Glucan:orthophosphate alpha-D-glucosyltransferase (rxn06096_c0), EC 2.4.1.1
   Phosphate + Starch -> Glucose-1-phosphate + Amylose  (cytosol)
   Genes: NC_004307_2_1312

30. glycogen phosphorylase (rxn10363_c0), EC 2.4.1.1
   Phosphate + branching glycogen <-> Glucose-1-phosphate + glycogen(n-1)branch  (cytosol)
   Genes: NC_004307_2_1312

31. ITP:D-glucose 6-phosphotransferase (rxn15059_c0), EC 2.7.1.1, 2.7.1.2
   beta-D-Glucose + ITP -> H+ + IDP + beta-D-Glucose 6-phosphate  (cytosol)
   Genes: NC_004307_2_1710 or NC_004307_2_48

32. ATP:D-fructose 6-phosphotransferase (rxn15081_c0), EC 2.7.1.1, 2.7.1.2
   ATP + D-Fructose -> H+ + ADP + 6-O-phosphonato-beta-D-fructofuranose  (cytosol)
   Genes: NC_004307_2_1710 or NC_004307_2_48

33. ITP:D-fructose 6-phosphotransferase (rxn15084_c0), EC 2.7.1.1, 2.7.1.2
   D-Fructose + ITP -> H+ + IDP + 6-O-phosphonato-beta-D-fructofuranose  (cytosol)
   Genes: NC_004307_2_1710 or NC_004307_2_48

34. D-Ribose 1,5-phosphomutase (rxn15115_c0), EC 5.4.2.2
   Ribose 1-phosphate <-> alpha-D-Ribose 5-phosphate  (cytosol)
   Genes: NC_004307_2_1651

35. dATP:D-glucose 6-phosphotransferase (rxn15149_c0), EC 2.7.1.1, 2.7.1.2
   beta-D-Glucose + dATP -> H+ + dADP + beta-D-Glucose 6-phosphate  (cytosol)
   Genes: NC_004307_2_1710 or NC_004307_2_48

36. dATP:D-fructose 6-phosphotransferase (rxn15150_c0), EC 2.7.1.1, 2.7.1.2
   D-Fructose + dATP -> H+ + dADP + 6-O-phosphonato-beta-D-fructofuranose  (cytosol)
   Genes: NC_004307_2_1710 or NC_004307_2_48

37. ATP:D-mannose 6-phosphotransferase (rxn15173_c0), EC 2.7.1.1, 2.7.1.2
   ATP + ALPHA-D-MANNOSE -> H+ + ADP + D-mannose-6-phosphate  (cytosol)
   Genes: NC_004307_2_1710 or NC_004307_2_48

38. ATP:D-mannose 6-phosphotransferase (rxn15174_c0), EC 2.7.1.1, 2.7.1.2
   ATP + beta-D-Mannose -> H+ + ADP + D-mannose-6-phosphate  (cytosol)
   Genes: NC_004307_2_1710 or NC_004307_2_48

39. ITP:D-mannose 6-phosphotransferase (rxn15175_c0), EC 2.7.1.1, 2.7.1.2
   ITP + ALPHA-D-MANNOSE -> H+ + IDP + D-mannose-6-phosphate  (cytosol)
   Genes: NC_004307_2_1710 or NC_004307_2_48

40. ITP:D-mannose 6-phosphotransferase (rxn15176_c0), EC 2.7.1.1, 2.7.1.2
   ITP + beta-D-Mannose -> H+ + IDP + D-mannose-6-phosphate  (cytosol)
   Genes: NC_004307_2_1710 or NC_004307_2_48

41. dATP:D-mannose 6-phosphotransferase (rxn15180_c0), EC 2.7.1.1, 2.7.1.2
   dATP + ALPHA-D-MANNOSE -> H+ + dADP + D-mannose-6-phosphate  (cytosol)
   Genes: NC_004307_2_1710 or NC_004307_2_48

42. dATP:D-mannose 6-phosphotransferase (rxn15181_c0), EC 2.7.1.1, 2.7.1.2
   dATP + beta-D-Mannose -> H+ + dADP + D-mannose-6-phosphate  (cytosol)
   Genes: NC_004307_2_1710 or NC_004307_2_48

43. ATP:D-glucosamine 6-phosphotransferase (rxn15284_c0), EC 2.7.1.1, 2.7.1.2
   ATP + beta-D-Glucosamine -> H+ + ADP + D-Glucosamine phosphate  (cytosol)
   Genes: NC_004307_2_1710 or NC_004307_2_48

44. ITP:D-glucosamine 6-phosphotransferase (rxn15287_c0), EC 2.7.1.1, 2.7.1.2
   ITP + beta-D-Glucosamine -> H+ + IDP + D-Glucosamine phosphate  (cytosol)
   Genes: NC_004307_2_1710 or NC_004307_2_48

45. dATP:D-glucosamine 6-phosphotransferase (rxn15288_c0), EC 2.7.1.1, 2.7.1.2
   dATP + beta-D-Glucosamine -> H+ + D-Glucosamine phosphate + dADP  (cytosol)
   Genes: NC_004307_2_1710 or NC_004307_2_48

46. ATP:D-fructose 6-phosphotransferase (rxn15435_c0), EC 2.7.1.1, 2.7.1.2
   ATP + FRUCTOSE -> H+ + ADP + 6-O-phosphonato-beta-D-fructofuranose  (cytosol)
   Genes: NC_004307_2_1710 or NC_004307_2_48

47. R06158 (rxn15590_c0), EC 3.2.1.33, 2.4.1.25
   H2O + Dextrin -> Amylose + ALPHA-D-GLUCOSE  (cytosol)
   Genes: NC_004307_2_1248 or NC_004307_2_1594

48. ITP:D-glucose 6-phosphotransferase (rxn15058_c0), EC 2.7.1.1, 2.7.1.2
   ITP + ALPHA-D-GLUCOSE -> H+ + IDP + 6-O-phosphonato-alpha-D-glucopyranose  (cytosol)
   Genes: NC_004307_2_1710 or NC_004307_2_48

49. dATP:D-glucose 6-phosphotransferase (rxn15148_c0), EC 2.7.1.1, 2.7.1.2
   dATP + ALPHA-D-GLUCOSE -> H+ + dADP + 6-O-phosphonato-alpha-D-glucopyranose  (cytosol)
   Genes: NC_004307_2_1710 or NC_004307_2_48

50. ATP:alpha-D-glucose 6-phosphotransferase (rxn15249_c0), EC 2.7.1.1, 2.7.1.2
   ATP + ALPHA-D-GLUCOSE -> H+ + ADP + 6-O-phosphonato-alpha-D-glucopyranose  (cytosol)
   Genes: NC_004307_2_1710 or NC_004307_2_48

51. R06185 (rxn15594_c0), EC 2.4.1.1
   Phosphate + Dextrin -> Glucose-1-phosphate + Amylose  (cytosol)
   Genes: NC_004307_2_1312

52. gamma-amylase (exo, acting on n=27 starch) (rxn90038_c0), EC 3.2.1.3
   26 H2O + starch (n=27, 3xalpha1-6, 23xalpha1-4)-e0 -> 27 D-Glucose  (extracellular space)

53. gamma-amylase (exo, acting on maltotridecaose) (rxn90039_c0), EC 3.2.1.3
   12 H2O + Maltotridecaose-e0 -> 13 D-Glucose  (extracellular space)

54. gamma-amylase (exo, acting on Maltoundecaose) (rxn90040_c0), EC 3.2.1.3
   10 H2O + Maltoundecaose-e0 -> 11 D-Glucose  (extracellular space)

55. gamma-amylase (exo, acting on Maltooctaose) (rxn90041_c0), EC 3.2.1.3
   7 H2O + Maltooctaose-e0 -> 8 D-Glucose  (extracellular space)

56. gamma-amylase (exo, acting on Maltohexaose) (rxn90042_c0), EC 3.2.1.3
   5 H2O + Maltohexaose-e0 -> 6 D-Glucose  (extracellular space)

57. gamma-amylase (exo, acting on n=19 starch) (rxn90045_c0), EC 3.2.1.3
   18 H2O + starch (n=19, 3xalpha1-6, 15xalpha1-4)-e0 -> 19 D-Glucose  (extracellular space)

Genes: NC_004307_2_1710, NC_004307_2_48, NC_004307_2_1651, NC_004307_2_1248, NC_004307_2_1594, NC_004307_2_1312